Fructose and mannose metabolism in Clostridium acetobutylicum ATCC 824
Subsystem of Ca_iYZ766_16-Jun-2014 (riyeyan/iCac-F1ATPase), a genome-scale metabolic model of Clostridium acetobutylicum ATCC 824. It holds 5 reactions and 7 genes.

- D-arabino-Hex-3-ulose 6-phosphate ⇌ D-Fructose 6-phosphate in the cytoplasm. D arabino hex 3 ulose 6 phosphate isomerase (EC 5.3.1.27), encoded by CAC0397.
- D-Mannitol 1-phosphate + NAD+ ⇌ D-Fructose 6-phosphate + H+ + NADH in the cytoplasm. Mannitol 1 Phosphate 5 Dehydrogenase (EC 1.1.1.17), encoded by CAC0157.
- NAD+ + Sorbitol 6-phosphate ⇌ D-Fructose 6-phosphate + H+ + NADH in the cytoplasm. sorbitol 6 phosphate dehydrogenase (EC 1.1.1.-), encoded by CAC3298 and CAC3299.
- D-Fructose 1-phosphate ⇌ Glycerone phosphate + D-Glyceraldehyde in the cytoplasm. Fructose Bisphosphate Aldolase (EC 4.1.2.13), encoded by CAC0827 or CAP0064.
- ATP + D-Fructose 1-phosphate → ADP + D-Fructose 1,6-bisphosphate in the cytoplasm. 1 Phosphofructokinase (EC 2.7.1.56), encoded by CAC0232.